Tryptophan metabolism in Pelobacter carbinolicus (strain DSM 2380 / Gra Bd 1)
Subsystem of Path2Models BMID000000141764, a genome-scale metabolic model of Pelobacter carbinolicus (strain DSM 2380 / Gra Bd 1). It holds 7 reactions and 5 genes.
The model assigns no subsystems; reactions are grouped by the KEGG pathway of their KEGG reaction, so a group may be only a fragment of its pathway. Arrows are two-way because the pipeline did not curate directions.

1. 3-(indol-3-yl)pyruvate carboxy-lyase [(2-indol-3-yl)acetaldehyde-forming], EC 4.1.1.43, 4.1.1.74
   H(+) + 3-(indol-3-yl)pyruvate <-> CO(2) + indole-3-acetaldehyde  (intracellular)
   Genes: Pcar_2858

2. 2-oxoadipate dehydrogenase complex, EC 1.2.1.52, 1.2.4.2, 1.8.1.4, 2.3.1.61
   CoA + 2-oxoadipate(2-) + NAD(+) <-> NADH(2-) + CO(2) + glutaryl-CoA(5-)  (intracellular)
   Genes: Pcar_2940

3. Indole-3-acetaldehyde:NAD+ oxidoreductase, EC 1.2.1.3
   H2O + indole-3-acetaldehyde + NAD(+) <-> 2 H(+) + NADH(2-) + indole-3-acetate  (intracellular)
   Genes: Pcar_1496

4. 5-Hydroxyindoleacetaldehyde:NAD+ oxidoreductase, EC 1.2.1.3
   2 H(+) + NADH(2-) + (5-hydroxyindol-3-yl)acetate <-> (5-hydroxyindol-3-yl)acetaldehyde + H2O + NAD(+)  (intracellular)
   Genes: Pcar_1496

5. 5-hydroxyindoleacetaldehyde:oxygen oxidoreductase, EC 1.2.3.1
   H(+) + (5-hydroxyindol-3-yl)acetate + hydrogen peroxide <-> (5-hydroxyindol-3-yl)acetaldehyde + H2O + dioxygen  (intracellular)
   Genes: Pcar_1496

6. R02670, EC 1.11.1.21, 1.11.1.6
   2 H(+) + 2 hydrogen peroxide + 2 superoxide + Cinnavalininate <-> 2 3-hydroxyanthranilate + 4 dioxygen  (intracellular)
   Genes: Pcar_1175

7. (S)-3-Hydroxybutanoyl-CoA:NAD+ oxidoreductase, EC 1.1.1.157, 1.1.1.211, 1.1.1.35
   H(+) + NADH(2-) + acetoacetyl-CoA(4-) <-> (S)-3-hydroxybutanoyl-CoA(4-) + NAD(+)  (intracellular)
   Genes: Pcar_0349

Genes: Pcar_2858, Pcar_2940, Pcar_1496, Pcar_1175, Pcar_0349